One subsystem of E3M09 (sirno/niche_expansion_data), a genome-scale metabolic model of an organism or community that the file does not name: 16 reactions and 7 genes.
The model file names no subsystems; reactions are grouped by the subsystem or pathway that their identifiers have in BiGG, VMH, KEGG or MetaCyc, so a group may be only a fragment of its pathway.

1. Lysine oxygenase, EC 1.13.12.2
   L-Lysine + O2 → CO2 + H+ + H2O + 5-Aminopentanamide  (cytosol)

2. APENTAMAH, EC 3.5.1.30
   H2O + 5-Aminopentanamide → 5-Aminopentanoate + Ammonia  (cytosol)

3. 5-aminopentanoate:2-oxoglutarate aminotransferase, EC 2.6.1.48
   2-Oxoglutarate + 5-Aminopentanoate ⇌ L-Glutamate + 5-Oxopentanoate  (cytosol)

4. 2 aminoadipate transaminase, EC 2.6.1.39
   L-Glutamate + 2 Oxoadipate ⇌ 2-Oxoglutarate + L 2 Aminoadipate  (cytosol)

5. Glutarate-semialdehyde:NAD+ oxidoreductase, EC 1.2.1.20
   H2O + NAD+ + 5-Oxopentanoate → 2 H+ + NADH + Glutarate  (cytosol)
   Genes: SEED_fig_6666666_304732_peg_1139 or SEED_fig_6666666_304732_peg_1229 or SEED_fig_6666666_304732_peg_727

6. Glutaryl-CoA synthetase, EC 6.2.1.6
   ATP + CoA + Glutarate → ADP + Phosphate + Glutaryl-CoA  (cytosol)
   Genes: SEED_fig_6666666_304732_peg_1552

7. Glutaryl-CoA dehydrogenase (citosol), EC 1.3.99.7
   FAD + H+ + Glutaryl-CoA → Crotonoyl-CoA + CO2 + FADH2  (cytosol)
   Genes: SEED_fig_6666666_304732_peg_2201

8. Lysine racemase, EC 5.1.1.9
   L-Lysine ⇌ D-Lysine  (cytosol)

9. D Lysinepyruvate aminotransferase
   Pyruvate + D-Lysine ⇌ D-Alanine + 6-Amino-2-oxohexanoate  (cytosol)

10. PPD2CSPp spontaneous cyclization reaction
   6-Amino-2-oxohexanoate ⇌ H2O + Delta1-Piperideine-2-carboxylate  (cytosol)

11. L PipecolateNADP 2 oxidoreductase, EC 1.5.1.21
   H+ + NADPH + Delta1-Piperideine-2-carboxylate → NADP+ + L-Pipecolate  (cytosol)

12. L Pipecolateoxygen 1 6 oxidoreductase, EC 1.5.3.7
   O2 + L-Pipecolate → H+ + Hydrogen peroxide + 2,3,4,5-Tetrahydropyridine-2-carboxylate  (cytosol)

13. AAPSAS, EC 1.2.1.31, 1.4.1.18
   H+ + H2O + 2,3,4,5-Tetrahydropyridine-2-carboxylate ⇌ L 2 Aminoadipate 6 semialdehyde  (cytosol)

14. L-aminoadipate-semialdehyde dehydrogenase (NADH), EC 1.2.1.31
   H2O + NAD+ + L 2 Aminoadipate 6 semialdehyde → 2 H+ + NADH + L 2 Aminoadipate  (cytosol)

15. 2 Oxoadipatelipoamde 2 oxidoreductase decarboxylating and acceptor succinylating, EC 1.2.4.2
   H+ + 2 Oxoadipate + Lipoamide → CO2 + S-Glutaryldihydrolipoamide  (cytosol)
   Genes: SEED_fig_6666666_304732_peg_1555

16. Glutaryl CoAdihydrolipoamide S succinyltransferase, EC 2.3.1.61
   CoA + S-Glutaryldihydrolipoamide → Dihydrolipoamide + Glutaryl-CoA  (cytosol)
   Genes: SEED_fig_6666666_304732_peg_1556

Subsystem: Lysine metabolism